Organism: Homo sapiens
Category: Metabolic

## Summary
A triglyceride (TG, triacylglycerol, TAG, or triacylglyceride) is an ester derived from glycerol and three fatty acids. Triglycerides are the main constituents of body fat in humans and other animals, as well as vegetable fat. They are also present in the blood to enable the bidirectional transference of adipose fat and blood glucose from the liver, and are a major component of human skin oils. (Wikipedia) De novo biosynthesis of triglycerides is also known as the phosphatidic acid pathway, and it is mainly associated with the liver and adipose tissue. All membrane-localized enzymes are coloured dark green in the image. First, dihydroxyacetone phosphate (or glycerone phosphate) from glycolysis is used by the cytosolic enzyme glycerol-3-phosphate dehydrogenase [NAD(+)] to synthesize sn-glycerol 3-phosphate. Second, the mitochondrial outer membrane enzyme glycerol-3-phosphate acyltransferase esterifies an acyl-group to the sn-1 position of sn-glycerol 3-phosphate to form 1-acyl-sn-glycerol 3-phosphate (lysophosphatidic acid or LPA). The next three steps are localized to the endoplasmic reticulum membrane. The enzyme 1-acyl-sn-glycerol-3-phosphate acyltransferase converts LPA into phosphatidic acid (1,2-diacyl-sn-glycerol 3-phosphate) by esterifying an acyl-group to the sn-2 position of the glycerol backbone. Next, magnesium-dependent phosphatidate phosphatase catalyzes the conversion of phosphatidic acid into diacylglycerol. Last, the enzyme diacylglycerol O-acyltransferase synthesizes triacylglycerol from diacylglycerol and a fatty acyl-CoA.

## Proteins
Glycerol-3-phosphate acyltransferase 1, mitochondrial (GPAM, Q9HCL2); Glycerol-3-phosphate dehydrogenase [NAD(+)], cytoplasmic (GPD1, P21695); 1-acyl-sn-glycerol-3-phosphate acyltransferase alpha (AGPAT1, Q99943); Diacylglycerol O-acyltransferase 1 (DGAT1, O75907); Phosphatidate phosphatase LPIN1 (LPIN1, Q14693)

## Metabolites
Coenzyme A; DG(20:0/i-16:0/0:0); Dihydroxyacetone phosphate; Eicosanoyl-CoA; Glycerol 3-phosphate; Hydrogen Ion; Isohexadecanoyl-CoA; LPA(20:0/0:0); NAD; NADH; PA(20:0/i-16:0); Phosphate; Stearoyl-CoA; TG(20:0/i-16:0/18:0); Water

## Steps
1. NADH + Dihydroxyacetone phosphate + Hydrogen Ion => NAD + Glycerol 3-phosphate; catalyst: Glycerol-3-phosphate dehydrogenase [NAD(+)], cytoplasmic (GPD1)
2. Eicosanoyl-CoA + Glycerol 3-phosphate => Coenzyme A + LPA(20:0/0:0); catalyst: Glycerol-3-phosphate acyltransferase 1, mitochondrial (GPAM)
3. LPA(20:0/0:0) + Isohexadecanoyl-CoA => Coenzyme A + PA(20:0/i-16:0); catalyst: 1-acyl-sn-glycerol-3-phosphate acyltransferase alpha (AGPAT1)
4. PA(20:0/i-16:0) + Water => DG(20:0/i-16:0/0:0) + Phosphate; catalyst: Phosphatidate phosphatase LPIN1 (LPIN1)
5. Stearoyl-CoA + DG(20:0/i-16:0/0:0) => Coenzyme A + TG(20:0/i-16:0/18:0); catalyst: Diacylglycerol O-acyltransferase 1 (DGAT1)

## Linked pathways
Glycolysis via Dihydroxyacetone phosphate

## References
PMID 18238778, PMID 21873652, PMID 16214399, PMID 8944226, PMID 24549054, PMID 7772607, PMID 14702039, PMID 17974005

Pathway: De Novo Triacylglycerol Biosynthesis TG(20:0/i-16:0/18:0) (SMP0034193, PW035095)